One subsystem of 2420310.3 (emmamglass/PATHGENN), a genome-scale metabolic model of Streptococcus sp. FDAARGOS_522: 5 reactions and 4 genes.
The model file names no subsystems; reactions are grouped by the subsystem or pathway that their identifiers have in BiGG, VMH, KEGG or MetaCyc, so a group may be only a fragment of its pathway.
The model names genes by KEGG entries, such as gpo:GPOL_c09000. These are probably homologs, not this organism's own genes.

1. limonene,NADPH:oxygen oxidoreductase, EC 1.14.13.107
   (+)-Limonene + NADPH + O2 + H+ → Limonene oxide + H2O + NADP  (cytosol)
   Genes: gpo:GPOL_c09000 or ncy:NOCYR_3944

2. (S)-limonene,NADH:oxygen oxidoreductase, EC 1.14.13.107
   Limonene + NADH + O2 + H+ → (4S)-Limonene-1,2-epoxide + H2O + NAD  (cytosol)
   Genes: gpo:GPOL_c09000 or ncy:NOCYR_3944

3. Limonene 1,2-Monooxygenase, EC 1.14.13.107
   NADH + O2 + H+ + (+)-Limonene → H2O + NAD + Limonene oxide  (cytosol)
   Genes: gpo:GPOL_c09000 or ncy:NOCYR_3944

4. (S)-limonene,NADPH:oxygen oxidoreductase, EC 1.14.13.107
   NADPH + O2 + H+ + Limonene → H2O + NADP + (4S)-Limonene-1,2-epoxide  (cytosol)
   Genes: gpo:GPOL_c09000 or ncy:NOCYR_3944

5. 4-isopropenyl-7-methyloxepan-2-one lactonohydrolase, EC 3.1.1.83
   (4S,7R)-4-Isopropenyl-7-methyl-2-oxo-oxepanone + H2O → (3S)-6-Hydroxy-3-isopropenyl-heptanoate + H+  (cytosol)
   Genes: seq:SZO_15360 or lmoi:VV02_16325

Subsystem: Limonene and pinene degradation